miBC2022_Adlercreutzia_agrestimuris_DSM109821-draft (thh32/MiMiC2): polyhydroxybutanoate biosynthesis
Organism: an organism or community that the file does not name
9 reactions and 1 gene.

1. (3R)-3-Hydroxyacyl-CoA:NADP+ oxidoreductase (rxn06038_c0), EC 1.1.1.36
   NADP + (R)-3-Hydroxyacyl-CoA ⇌ H+ + NADPH + 3-Oxoacyl-CoA  (cytosol)
   Genes: NODE_3_length_287758_cov_510.490171_35576_36316

2. 3_Hydroxybutyryl_CoA_reductase (rxn11381_c0), EC 1.1.1.36
   NAD + M_3_Hydroxybutyryl_CoA ⇌ 2 H+ + NADH + Acetoacetyl-CoA  (cytosol)
   Genes: NODE_3_length_287758_cov_510.490171_35576_36316

3. (R)-3-Hydroxybutanoyl-CoA:NADP+ oxidoreductase (rxn01453_c0), EC 1.1.1.36
   H+ + NADPH + Acetoacetyl-CoA → NADP + (R)-3-Hydroxybutanoyl-CoA  (cytosol)
   Genes: NODE_3_length_287758_cov_510.490171_35576_36316

4. (S)-3-Hydroxybutanoyl-CoA:NADP+ oxidoreductase (rxn03861_c0), EC 1.1.1.36
   2 H+ + NADPH + Acetoacetyl-CoA → NADP + 3-Hydroxybutanoyl-CoA  (cytosol)
   Genes: NODE_3_length_287758_cov_510.490171_35576_36316

5. (3R)-3-Hydroxyacyl-CoA:NADP+ oxidoreductase (rxn12767_c0), EC 1.1.1.36
   H+ + NADPH + 3-Oxodecanoyl-CoA ⇌ NADP + (R)-Hydroxydecanoyl-CoA  (cytosol)
   Genes: NODE_3_length_287758_cov_510.490171_35576_36316

6. (R)-Hydroxyacyl-CoA:NADP oxidoreductase (rxn12768_c0), EC 1.1.1.36
   H+ + NADPH + 3-Oxododecanoyl-CoA ⇌ NADP + (R)-3-Hydroxydodecanoyl-CoA  (cytosol)
   Genes: NODE_3_length_287758_cov_510.490171_35576_36316

7. (3R)-3-Hydroxyacyl-CoA:NADP+ oxidoreductase (rxn12769_c0), EC 1.1.1.36
   H+ + NADPH + 3-Oxotetradecanoyl-CoA ⇌ NADP + (R)-3-hydroxytetradecanoyl-coa  (cytosol)
   Genes: NODE_3_length_287758_cov_510.490171_35576_36316

8. (3R)-3-Hydroxyacyl-CoA:NADP+ oxidoreductase (rxn12770_c0), EC 1.1.1.36
   H+ + NADPH + 3-Oxohexanoyl-CoA ⇌ NADP + (R)-Hydroxyhexanoyl-CoA  (cytosol)
   Genes: NODE_3_length_287758_cov_510.490171_35576_36316

9. (3R)-3-Hydroxyacyl-CoA:NADP+ oxidoreductase (rxn12771_c0), EC 1.1.1.36
   H+ + NADPH + 3-Oxooctanoyl-CoA ⇌ NADP + (R)-Hydroxyoctanoyl-CoA  (cytosol)
   Genes: NODE_3_length_287758_cov_510.490171_35576_36316